One subsystem of 638_or_mb1_mdr_rdr_dp_mb2_lib_bz_fix (JorgeAEP/JorgeEspejel_MasterThesis), a genome-scale metabolic model of an organism or community that the file does not name: 3 reactions and 4 genes.
The model file names no subsystems; reactions are grouped by the subsystem or pathway that their identifiers have in BiGG, VMH, KEGG or MetaCyc, so a group may be only a fragment of its pathway.

- D-Glyceraldehyde + H+ + NADPH ⇌ Glycerol + NADP+ in the cytosol. Alcohol dehydrogenase  glycerol  NADP (EC 1.1.1.2, 1.1.1.21, 1.1.1.372, 1.1.1.72), encoded by PIEJJB_01220 or PIEJJB_01862.
- ATP + Dihydroxyacetone → ADP + Dihydroxyacetone phosphate + H+ in the cytosol. Dihydroxyacetone kinase (EC 2.7.1.29), encoded by PIEJJB_01495.
- D-Glyceraldehyde + H2O + NAD+ → (R)-Glycerate + 2 H+ + NADH in the cytosol. D-Glyceraldehyde dehydrogenase (EC 1.2.1.3), encoded by PIEJJB_03508.

Genes: PIEJJB_01220, PIEJJB_01862, PIEJJB_01495, PIEJJB_03508

Subsystem: Glycerolipid metabolism